One subsystem of 109328.8 (emmamglass/ProbioticsAndWomensHealth), a genome-scale metabolic model of Leptotrichia trevisanii: 14 reactions and 14 genes.
The model file names no subsystems; reactions are grouped by the subsystem or pathway that their identifiers have in BiGG, VMH, KEGG or MetaCyc, so a group may be only a fragment of its pathway.
Gene identifiers with a prefix, such as lte:JMUB4039_1233, appear to be sequence matches in KEGG and can belong to other species.

reaction | equation | compartment | EC | gene rule | PMID
Tyrosine Transaminase | L-Tyrosine + 2-Oxoglutarate ⇌ p-hydroxyphenylpyruvate + L-Glutamate | cytosol | 2.6.1.1, 2.6.1.5, 2.6.1.57 | lte:JMUB4039_1233 or mdv:C5Q96_00430 or lte:JMUB4039_1344 | -
R05614 | 2-Octaprenyl-3-methyl-5-hydroxy-6-methoxy-1,4-benzoquinone + S-Adenosyl-L-methionine ⇌ Ubiquinone-8 + S-Adenosyl-homocysteine + 3 H+ | cytosol | 2.1.1.64 | mib:UY43_C0001G0589 or tpie:A7C91_03560 or abao:BEQ56_10890 or pmic:NW74_07320 | -
S-Adenosyl-L-Methionine:3-(All-Trans-Octaprenyl)Benzene-1,2-Diol 2-O-Methyltransferase | 2-Octaprenyl-6-hydroxyphenol + S-Adenosyl-L-methionine ⇌ 2-Octaprenyl-6-methoxyphenol + S-Adenosyl-homocysteine + H+ | cytosol | 2.1.1.222 | mib:UY43_C0001G0589 or tpie:A7C91_03560 or abao:BEQ56_10890 or pmic:NW74_07320 | -
S-Adenosyl-L-Methionine:3-Polyprenylcatechol 1-O-Methyltransferase; | 3-Polyprenylcatechol + S-Adenosyl-L-methionine ⇌ 2-Polyprenyl-6-methoxyphenol + S-Adenosyl-homocysteine + H+ | cytosol | 2.1.1.-, 2.1.1.222 | mib:UY43_C0001G0589 or tpie:A7C91_03560 or abao:BEQ56_10890 or pmic:NW74_07320 | -
R08781 | 2-Polyprenyl-3-methyl-5-hydroxy-6-methoxy-1,4-benzoquinone + S-Adenosyl-L-methionine ⇌ Q + S-Adenosyl-homocysteine | cytosol | 2.1.1.114, 2.1.1.64 | mib:UY43_C0001G0589 or tpie:A7C91_03560 or abao:BEQ56_10890 or pmic:NW74_07320 | -
R08774 | 2-Polyprenyl-6-methoxy-1,4-benzoquinone + S-Adenosyl-L-methionine ⇌ 2-Polyprenyl-3-methyl-6-methoxy-1,4-benzoquinone + S-Adenosyl-homocysteine + H+ | cytosol | 2.1.1.201 | chd:Calhy_2327 | -
S-Adenosyl-L-Methione:Demethylmenaquinone Methyltransferase | 2dmmq7 + S-Adenosyl-L-methionine ⇌ S-Adenosyl-homocysteine + H+ + mql7 | cytosol | 2.1.1.163 | chd:Calhy_2327 | -
S-adenosyl-L-methione:demethylmenaquinol methyltransferase | Demethylmenaquinol + S-Adenosyl-L-methionine ⇌ S-Adenosyl-homocysteine + H+ + Menaquinol | cytosol | 2.1.1.163 | chd:Calhy_2327 | -
Nadh:Menaquinone Oxidoreductase | mql7 + NADH + H+ ⇌ Menaquinol + NAD | cytosol | 1.6.5.2 | leo:AMK43_08075 or bcz:BCE33L3128 or lte:JMUB4039_1855 or nth:Nther_0880 | -
4-Hydroxybenzoyl-CoA hydrolase | 4-Hydroxybenzoyl-CoA + H2O → CoA + H+ + 4-Hydroxybenzoate | cytosol | 3.1.2.23 | spoi:IMCC21906_02758 | -
All-Trans-Octaprenyl-Diphosphate:4-Hydroxybenzoate 3-Octaprenyltransferase | 4-Hydroxybenzoate + Farnesylfarnesylgeraniol → 3-Octaprenyl-4-hydroxybenzoate + PPi + H+ | cytosol | 2.5.1.-, 2.5.1.39 | lte:JMUB4039_1158 | -
Polyisopentenylpyrolinate:4-hydroxybenzoate nonaprenyltransferase | Polyprenyl diphosphate + 4-Hydroxybenzoate ⇌ 4-Hydroxy-3-polyprenylbenzoate + PPi + H+ | cytosol | 2.5.1.-, 2.5.1.39 | lte:JMUB4039_1158 | -
rxn03397_c | 2-Octaprenyl-6-methoxy-1,4-benzoquinone + S-Adenosyl-L-methionine → 2-Octaprenyl-3-methyl-6-methoxy-1,4-benzoquinone + S-Adenosyl-homocysteine + H+ | cytosol | 2.1.1.201 | chd:Calhy_2327 | -
rxn04674 | Demethylphylloquinone + S-Adenosyl-L-methionine → Vitamin K1 + S-Adenosyl-homocysteine + H+ | cytosol | 2.1.1.163 | chd:Calhy_2327 | -

Subsystem: Ubiquinone and other terpenoid-quinone biosynthesis